One subsystem of SRR9206008.asm1 (Gibbons-Lab/2021_microbiome_course_data), a genome-scale metabolic model of an organism or community that the file does not name: 4 reactions and 2 genes.
The model file names no subsystems; reactions are grouped by the subsystem or pathway that their identifiers have in BiGG, VMH, KEGG or MetaCyc, so a group may be only a fragment of its pathway.

reaction | equation | compartment | EC | gene rule | PMID
Alpha-glucuronidase, de-branching xylan | H2O + Xylan (4 backbone units, 1 glcur side chain) <-> D-Glucuronate + Xylotetraose | cytosol | - | - | -
Exo-xylosidase | 3 H2O + Xylotetraose <-> 4 D-Xylose | cytosol | - | k141_33_163 or k141_53_352 | -
Exo-xylosidase | 2 H2O + Xylotriose <-> 3 D-Xylose | cytosol | - | k141_33_163 or k141_53_352 | -
Exo-xylosidase | H2O + Xylobiose <-> 2 D-Xylose | cytosol | - | k141_33_163 or k141_53_352 | -

Genes: k141_33_163, k141_53_352

Subsystem: Xylan Metabolism